Lactobacillus paracasei subsp. paracasei Lpp74 (Tjmoutinho/Lactobacillus): Pyruvate metabolism
Organism: Lacticaseibacillus paracasei subsp. paracasei Lpp74
11 reactions and 19 genes.
The model file names no subsystems; reactions are grouped by the subsystem or pathway that their identifiers have in BiGG, VMH, KEGG or MetaCyc, so a group may be only a fragment of its pathway.

1. (R)-Lactate:ferricytochrome-c 2-oxidoreductase (rxn00146_c), EC 1.1.2.4
   2 Cytochrome c3+ + D-Lactate <-> Pyruvate + 2 H+ + 2 Cytochrome c2+  (cytosol)
   Genes: 1256199_._3_._peg_._1069 or 1256199_._3_._peg_._2080

2. Pyruvate:oxygen 2-oxidoreductase (phosphorylating) (rxn00152_c), EC 1.2.3.3
   O2 + Phosphate + Pyruvate + H+ -> CO2 + H2O2 + Acetylphosphate  (cytosol)
   Genes: 1256199_._3_._peg_._1053 or 1256199_._3_._peg_._1842

3. (R)-Lactate:NAD+ oxidoreductase (rxn00500_c), EC 1.1.1.28
   NAD + D-Lactate <-> NADH + Pyruvate + H+  (cytosol)
   Genes: (1256199_._3_._peg_._1069 or 1256199_._3_._peg_._2080) or (1256199_._3_._peg_._1069 or 1256199_._3_._peg_._2080)

4. (S)-Lactate:ferricytochrome-c 2-oxidoreductase (rxn00145_c), EC 1.1.2.3
   2 Cytochrome c3+ + L-Lactate <-> Pyruvate + 2 H+ + 2 Cytochrome c2+  (cytosol)
   Genes: 1256199_._3_._peg_._126 or 1256199_._3_._peg_._1946 or 1256199_._3_._peg_._2287 or 1256199_._3_._peg_._740

5. ATP:pyruvate,phosphate phosphotransferase (rxn00151_c), EC 2.7.9.1
   ATP + Phosphate + Pyruvate <-> PPi + AMP + Phosphoenolpyruvate + 2 H+  (cytosol)
   Genes: 1256199_._3_._peg_._2250

6. Acetyl-CoA:formate C-acetyltransferase (rxn00157_c), EC 2.3.1.54
   Acetyl-CoA + Formate <-> CoA + Pyruvate  (cytosol)
   Genes: 1256199_._3_._peg_._1196 or 1256199_._3_._peg_._1198

7. oxaloacetate carboxy-lyase (pyruvate-forming) (rxn00162_c), EC 1.1.1.38, 1.1.1.40, 4.1.1.112
   Oxaloacetate + H+ -> CO2 + Pyruvate  (cytosol)
   Genes: 1256199_._3_._peg_._2491 or 1256199_._3_._peg_._2498 or 1256199_._3_._peg_._2947

8. (S)-lactaldehyde:NAD+ oxidoreductase (rxn01053_c), EC 1.2.1.-, 1.2.1.21, 1.2.1.22
   H2O + NAD + L-Lactaldehyde <-> NADH + 2 H+ + L-Lactate  (cytosol)
   Genes: 1256199_._3_._peg_._1654

9. (S)-lactate acetaldehyde-lyase (formate-forming) (rxn00542_c), EC 4.1.2.36
   L-Lactate <-> Formate + Acetaldehyde  (cytosol)
   Genes: 1256199_._3_._peg_._1398 or 1256199_._3_._peg_._631

10. (S)-malate:NAD+ oxidoreductase (decarboxylating) (rxn00159_c), EC 1.1.1.38, 1.1.1.39
   NAD + L-Malate -> NADH + CO2 + Pyruvate  (cytosol)
   Genes: 1256199_._3_._peg_._8

11. (S)-Malate:NADP+ oxidoreductase(oxaloacetate-decarboxylating) (rxn00161_c), EC 1.1.1.40
   NADP + L-Malate -> NADPH + CO2 + Pyruvate  (cytosol)
   Genes: 1256199_._3_._peg_._1974

Genes: 1256199_._3_._peg_._1053, 1256199_._3_._peg_._1842, 1256199_._3_._peg_._1069, 1256199_._3_._peg_._2080, 1256199_._3_._peg_._2491, 1256199_._3_._peg_._2498, 1256199_._3_._peg_._2947, 1256199_._3_._peg_._126, 1256199_._3_._peg_._1946, 1256199_._3_._peg_._2287, 1256199_._3_._peg_._740, 1256199_._3_._peg_._1654, 1256199_._3_._peg_._2250, 1256199_._3_._peg_._8, 1256199_._3_._peg_._1974, 1256199_._3_._peg_._1398, 1256199_._3_._peg_._631, 1256199_._3_._peg_._1196, 1256199_._3_._peg_._1198